Carbon fixation pathways in prokaryotes - Cupriavidus sp. KK10
KEGG pathway cuk00720
Organism: Cupriavidus sp. KK10 (Prokaryotes > Bacteria > Betaproteobacteria > Cupriavidus)
Projected from a reference pathway through KEGG orthologs, so not all of it need apply to this organism.
Class: Metabolism > Energy metabolism

[Phosphate acetyltransferase-acetate kinase pathway, acetyl-CoA => acetate (module M00579, complete in this genome)]
1) Acetyl-CoA <=> Acetyl phosphate. Acetyl-CoA + Orthophosphate <=> CoA + Acetyl phosphate (R00230, EC 2.3.1.8). Catalysed by phosphate acetyltransferase: KB879_03540, pta (KB879_14395), KB879_36975, KB879_34035.
2) Acetyl phosphate <=> Acetate. ATP + Acetate <=> ADP + Acetyl phosphate (R00315, EC 2.7.2.1). Catalysed by acetate kinase: KB879_03535, KB879_36980.

[Reductive citrate cycle (Arnon-Buchanan cycle) (module M00173, partly present)]
1) Acetyl-CoA => Pyruvate. Reaction R01196 or R10866. No gene is listed for this step.
2) Pyruvate => Phosphoenolpyruvate. ATP + Pyruvate + H2O <=> AMP + Phosphoenolpyruvate + Orthophosphate (R00199, EC 2.7.9.2). Catalysed by pyruvate, water dikinase: ppsA (KB879_22270), ppsA (KB879_37830).
3) Phosphoenolpyruvate => Oxaloacetate. Orthophosphate + Oxaloacetate <=> H2O + Phosphoenolpyruvate + CO2 (R00345, EC 4.1.1.31). Catalysed by phosphoenolpyruvate carboxylase: ppc (KB879_26810).
- Alternative to steps 2-3: Pyruvate => Oxaloacetate. ATP + Pyruvate + HCO3- <=> ADP + Orthophosphate + Oxaloacetate (R00344, EC 6.4.1.1). Catalysed by pyruvate carboxylase: KB879_06450.
4) Oxaloacetate => (S)-Malate. (S)-Malate + NAD+ <=> Oxaloacetate + NADH + H+ (R00342, EC 1.1.1.37). Catalysed by malate dehydrogenase: KB879_25080.
5) (S)-Malate <=> Fumarate. (S)-Malate <=> Fumarate + H2O (R01082, EC 4.2.1.2). Catalysed by fumarate hydratase, class I: KB879_24560; fumarate hydratase, class II: fumC (KB879_18225), KB879_13190.
6) Fumarate <=> Succinate. Quinone + Succinate <=> Hydroquinone + Fumarate (R02164, EC 1.3.5.1). Catalysed by succinate dehydrogenase flavoprotein subunit: KB879_25060; succinate dehydrogenase iron-sulfur subunit: KB879_25055; succinate dehydrogenase cytochrome b subunit: sdhC (KB879_25070); succinate dehydrogenase membrane anchor subunit: sdhD (KB879_25065).
7) Succinate => Succinyl-CoA. ATP + Succinate + CoA <=> ADP + Orthophosphate + Succinyl-CoA (R00405, EC 6.2.1.5). Catalysed by succinyl-CoA synthetase alpha subunit: sucD (KB879_03120); succinyl-CoA synthetase beta subunit: sucC (KB879_03115).
8) Succinyl-CoA => 2-Oxoglutarate. Reaction R01197. No gene is listed for this step.
9) 2-Oxoglutarate => Isocitrate. Isocitrate + NADP+ <=> 2-Oxoglutarate + CO2 + NADPH + H+ (R00267, EC 1.1.1.42). Catalysed by isocitrate dehydrogenase: KB879_14710, icd (KB879_27695).
10) Isocitrate => cis-Aconitate. Isocitrate <=> cis-Aconitate + H2O (R01900, EC 4.2.1.3). Catalysed by aconitate hydratase: acnA (KB879_25100); aconitate hydratase 2 / 2-methylisocitrate dehydratase: acnB (KB879_20295).
11) cis-Aconitate => Citrate. Citrate <=> cis-Aconitate + H2O (R01325, EC 4.2.1.3). Catalysed by aconitate hydratase: acnA; aconitate hydratase 2 / 2-methylisocitrate dehydratase: acnB.
12) Citrate => (3S)-Citryl-CoA. Reaction R01322. No gene is listed for this step.
13) (3S)-Citryl-CoA => Oxaloacetate + Acetyl-CoA. Reaction R00354. No gene is listed for this step.

[Further reactions]
- Acetyl-CoA => Malonyl-CoA. ATP + Acetyl-CoA + HCO3- <=> ADP + Orthophosphate + Malonyl-CoA (R00742, EC 6.4.1.2). Catalysed by acetyl-CoA carboxylase, biotin carboxylase subunit: accC (KB879_28275); acetyl-CoA carboxylase carboxyl transferase subunit alpha: KB879_06415; acetyl-CoA carboxylase carboxyl transferase subunit beta: KB879_24965; acetyl-CoA carboxylase biotin carboxyl carrier protein: KB879_28270.
- (R)-Methylmalonyl-CoA <=> Succinyl-CoA (R00833, EC 5.4.99.2). Catalysed by methylmalonyl-CoA mutase: scpA (KB879_22000).
- L-erythro-3-Methylmalyl-CoA => 2-Methylfumaryl-CoA. L-erythro-3-Methylmalyl-CoA <=> 2-Methylfumaryl-CoA + H2O (R05076, EC 4.2.1.148). Catalysed by 2-methylfumaryl-CoA hydratase: KB879_34860.
- 3-Methylfumaryl-CoA => (3S)-Citramalyl-CoA. 3-Methylfumaryl-CoA + H2O <=> (3S)-Citramalyl-CoA (R09282, EC 4.2.1.153). Catalysed by 3-methylfumaryl-CoA hydratase: KB879_20875, KB879_14100.
- Acetoacetyl-CoA => Acetyl-CoA. 2 Acetyl-CoA <=> CoA + Acetoacetyl-CoA (R00238, EC 2.3.1.9). Catalysed by acetyl-CoA C-acetyltransferase: KB879_20755, KB879_20785, KB879_21250, KB879_00735, KB879_06705, KB879_07410, KB879_07440, KB879_07885, KB879_11740, KB879_13790, KB879_13825, KB879_34960, KB879_34965, KB879_35035, KB879_37305, KB879_33320.
- 10-Formyltetrahydrofolate => 5,10-Methenyltetrahydrofolate. 5,10-Methenyltetrahydrofolate + H2O <=> 10-Formyltetrahydrofolate + H+ (R01655, EC 3.5.4.9). Catalysed by methylenetetrahydrofolate dehydrogenase (NADP+) / methenyltetrahydrofolate cyclohydrolase: folD (KB879_07060).
- 5,10-Methenyltetrahydrofolate => 5,10-Methylenetetrahydrofolate. 5,10-Methylenetetrahydrofolate + NADP+ <=> 5,10-Methenyltetrahydrofolate + NADPH (R01220, EC 1.5.1.5). Catalysed by methylenetetrahydrofolate dehydrogenase (NADP+) / methenyltetrahydrofolate cyclohydrolase: folD.
- 5,10-Methylenetetrahydrofolate => 5-Methyltetrahydrofolate. 5-Methyltetrahydrofolate + NAD+ <=> 5,10-Methylenetetrahydrofolate + NADH + H+ (R07168, EC 1.5.1.54). Catalysed by methylenetetrahydrofolate reductase (NADH): metF (KB879_01110).
- Acetate => Acetyl-CoA. ATP + Acetate + CoA <=> AMP + Diphosphate + Acetyl-CoA (R00235, EC 6.2.1.1). Catalysed by acetyl-CoA synthetase: acs (KB879_24545), KB879_05985, acs (KB879_08210), KB879_10290, acsA (KB879_37825).

[Modules complete in this genome]
- Phosphate acetyltransferase-acetate kinase pathway, acetyl-CoA => acetate (M00579)
